Heme synthesis in Fusobacterium nucleatum subsp animalis D11
Subsystem of AGORA2 Fusobacterium nucleatum subsp animalis D11, a genome-scale metabolic model of Fusobacterium nucleatum subsp animalis D11, version 2.01. It holds 5 reactions and 5 genes.

1. Coproporphyrinogen Oxidase (O2 Required), EC 1.3.3.3
   Coproporphyrinogen III + 2 H+ + O2 -> 2 CO2 + 2 H2O + Protoporphyrinogen IX  (cytosol)
   Genes: 556264.3.peg.459
   Rhea 18260; KEGG R03220; MetaNetX MNXR96880

2. glutamate-1-semialdehyde aminotransferase, EC 5.4.3.8
   L-Glutamate 1-semialdehyde <-> 5-Amino-4-oxopentanoate  (cytosol)
   Genes: 556264.3.peg.364
   MetaNetX MNXR2422

3. Porphobilinogen Synthase, EC 4.2.1.24
   2 5-Amino-4-oxopentanoate -> 2 H2O + H+ + Porphobilinogen  (cytosol)
   Genes: 556264.3.peg.288
   Rhea 24067; KEGG R00036; MetaNetX MNXR103095

4. Hydroxymethylbilane Synthase, EC 2.5.1.61, 4.3.1.8
   H2O + 4 Porphobilinogen -> Hydroxymethylbilane + 4 Ammonium  (cytosol)
   Genes: 556264.3.peg.51
   Rhea 13188; KEGG R00084; MetaNetX MNXR100658

5. Uroporphyrinogen-Iii Synthase, EC 4.2.1.75
   Hydroxymethylbilane -> H2O + Uroporphyrinogen III  (cytosol)
   Genes: 556264.3.peg.50
   KEGG R03165; MetaNetX MNXR105139